One subsystem of Mus musculus (SchroederLabWSU/ecMMU1868-TPS), a genome-scale metabolic model of Mus musculus: 45 reactions and 10 genes.

1. UDP-GlcNAc:betaGal beta-1,3-N-acetylglucosaminyltransferase 5
   Galactosyl Glucosyl Ceramide [Golgi] + 152.479 prot_Q8BGY6 [cytoplasm] + Uridine-5'-Diphosphate-N-Acetyl-Alpha-D-Glucosamine [Golgi] -> Lactotriaosylceramide [Golgi] + Proton [Golgi] + Uridine Diphosphate [Golgi]
   Genes: B3gnt5

2. Beta galactosyltransferase
   Lactotriaosylceramide [Golgi] + 0.912804 prot_standard [cytoplasm] + Uridine-5'-Diphosphate-D-Galactose [Golgi] -> D-Glucosylceramide [Golgi] + Proton [Golgi] + Uridine Diphosphate [Golgi]

3. Galactoside 2-alpha-L-fucosyltransferase 1, EC 2.4.1.69
   D-Glucosylceramide [Golgi] + Guanosine-5'-Diphosphate-L-Fucose [Golgi] + 1682.3 prot_O09160 [cytoplasm] -> Type Ih Glycolipid [Golgi] + Guanosine-5'-Diphosphate [Golgi] + Proton [Golgi]
   Genes: Fut1

4. ABO blood group (transferase A, alpha 1-3-N-acetylgalactosaminyltransferase; transferase B, alpha 1-3-galactosyltransferase)
   Type Ih Glycolipid [Golgi] + 1.16762 prot_Z4YLB0 [cytoplasm] + Uridine-5'-Diphosphate-N-Acetyl-D-Galactosamine [Golgi] -> Type Ia Glycolipid [Golgi] + Proton [Golgi] + Uridine Diphosphate [Golgi]
   Genes: Abo

5. Fucosyltransferase 3 (galactoside 3(4)-L-fucosyltransferase, Lewis blood group included) 1
   Type Ia Glycolipid [Golgi] + Guanosine-5'-Diphosphate-L-Fucose [Golgi] + 0.912804 prot_standard [cytoplasm] -> (Gal)2 (GalNac)1 (Glc)1 (GlcNac)1 (LFuc)2 (Cer)1 [Golgi] + Guanosine-5'-Diphosphate [Golgi] + Proton [Golgi]

6. ABO blood group (transferase A, alpha 1-3-N-acetylgalactosaminyltransferase; transferase B, alpha 1-3-galactosyltransferase)
   Type Ih Glycolipid [Golgi] + 1.16762 prot_Z4YLB0 [cytoplasm] + Uridine-5'-Diphosphate-D-Galactose [Golgi] -> Gal-Alpha1->3(Fuc-Alpha1->2)Gal-Beta1->3GlcNac-Beta1->3LacCer [Golgi] + Proton [Golgi] + Uridine Diphosphate [Golgi]
   Genes: Abo

7. Fucosyltransferase 3 (galactoside 3(4)-L-fucosyltransferase, Lewis blood group included) 1
   Gal-Alpha1->3(Fuc-Alpha1->2)Gal-Beta1->3GlcNac-Beta1->3LacCer [Golgi] + Guanosine-5'-Diphosphate-L-Fucose [Golgi] + 0.912804 prot_standard [cytoplasm] -> (Gal)3 (Glc)1 (GlcNac)1 (LFuc)2 (Cer)1 [Golgi] + Guanosine-5'-Diphosphate [Golgi] + Proton [Golgi]

8. Fucosyltransferase 3 (galactoside 3(4)-L-fucosyltransferase, Lewis blood group included) 1
   Type Ih Glycolipid [Golgi] + Guanosine-5'-Diphosphate-L-Fucose [Golgi] + 0.912804 prot_standard [cytoplasm] -> Leb Glycolipid [Golgi] + Guanosine-5'-Diphosphate [Golgi] + Proton [Golgi]

9. ST3 beta-galactoside alpha-2,3-sialyltransferase 3
   Cytidine-5'-Monophosphate-N-Acetyl-Beta-Neuraminate [Golgi] + D-Glucosylceramide [Golgi] + 0.247428 prot_P97325 [cytoplasm] -> (Gal)3 (Glc)1 (GlcNac)1 (Cer)1 [Golgi] + Cytidine 5'-Monophosphate [Golgi] + Proton [Golgi]
   Genes: St3gal3

10. Fucosyltransferase 3 (galactoside 3(4)-L-fucosyltransferase, Lewis blood group included) 1
   (Gal)3 (Glc)1 (GlcNac)1 (Cer)1 [Golgi] + Guanosine-5'-Diphosphate-L-Fucose [Golgi] + 0.912804 prot_standard [cytoplasm] -> Iv3-A-Neu5Ac,Iii4-A-Fuc-Lc4Cer [Golgi] + Guanosine-5'-Diphosphate [Golgi] + Proton [Golgi]

11. UDP-GlcNAc:betaGal beta-1,3-N-acetylglucosaminyltransferase 3, Golgi apparatus
   Lactotriaosylceramide [Golgi] + 148.028 prot_Q3UNJ7 [cytoplasm] + Uridine-5'-Diphosphate-D-Galactose [Golgi] -> Lactoneotetraosylceramide [Golgi] + Proton [Golgi] + Uridine Diphosphate [Golgi]
   Genes: B3gnt3

12. UDP-GlcNAc:betaGal beta-1,3-N-acetylglucosaminyltransferase 1
   Lactoneotetraosylceramide [Golgi] + 80.5903 prot_G3UWI7 [cytoplasm] + Uridine-5'-Diphosphate-N-Acetyl-Alpha-D-Glucosamine [Golgi] -> N-Acetyl-D-Glucosaminyl-1,3-Beta-D-Galactosyl-1,4-N-Acetyl-Beta-D-Glucosaminyl-1,3-Beta-D-Galactosyl-1,4-Beta-D-Glucosylceramide [Golgi] + Proton [Golgi] + Uridine Diphosphate [Golgi]
   Genes: B3gnt2

13. UDP-GlcNAc:betaGal beta-1,3-N-acetylglucosaminyltransferase 3, Golgi apparatus
   N-Acetyl-D-Glucosaminyl-1,3-Beta-D-Galactosyl-1,4-N-Acetyl-Beta-D-Glucosaminyl-1,3-Beta-D-Galactosyl-1,4-Beta-D-Glucosylceramide [Golgi] + 148.028 prot_Q3UNJ7 [cytoplasm] + Uridine-5'-Diphosphate-D-Galactose [Golgi] -> Nlc6Cer [Golgi] + Proton [Golgi] + Uridine Diphosphate [Golgi]
   Genes: B3gnt3

14. UDP-GlcNAc:betaGal beta-1,3-N-acetylglucosaminyltransferase 1
   Nlc6Cer [Golgi] + 0.10181 prot_G3UWI7 [cytoplasm] + Uridine-5'-Diphosphate-N-Acetyl-Alpha-D-Glucosamine [Golgi] -> Nlc7Cer [Golgi] + Proton [Golgi] + Uridine Diphosphate [Golgi]
   Genes: B3gnt2

15. UDP-GlcNAc:betaGal beta-1,3-N-acetylglucosaminyltransferase 3, Golgi apparatus
   Nlc7Cer [Golgi] + 148.028 prot_Q3UNJ7 [cytoplasm] + Uridine-5'-Diphosphate-D-Galactose [Golgi] -> Nlc8Cer [Golgi] + Proton [Golgi] + Uridine Diphosphate [Golgi]
   Genes: B3gnt3

16. Alpha-(1,3)-fucosyltransferase
   Nlc8Cer [Golgi] + Guanosine-5'-Diphosphate-L-Fucose [Golgi] + 145.976 prot_O88819 [cytoplasm] -> (Gal)4 (Glc)1 (GlcNac)3 (LFuc)1 (Cer)1 [Golgi] + Guanosine-5'-Diphosphate [Golgi] + Proton [Golgi]
   Genes: Fut9

17. Alpha-(1,3)-fucosyltransferase
   (Gal)4 (Glc)1 (GlcNac)3 (LFuc)1 (Cer)1 [Golgi] + Guanosine-5'-Diphosphate-L-Fucose [Golgi] + 145.976 prot_O88819 [cytoplasm] -> (Gal)4 (Glc)1 (GlcNac)3 (LFuc)2 (Cer)1 [Golgi] + Guanosine-5'-Diphosphate [Golgi] + Proton [Golgi]
   Genes: Fut9

18. Alpha-(1,3)-fucosyltransferase
   (Gal)4 (Glc)1 (GlcNac)3 (LFuc)2 (Cer)1 [Golgi] + Guanosine-5'-Diphosphate-L-Fucose [Golgi] + 145.976 prot_O88819 [cytoplasm] -> (Gal)4 (Glc)1 (GlcNac)3 (LFuc)3 (Cer)1 [Golgi] + Guanosine-5'-Diphosphate [Golgi] + Proton [Golgi]
   Genes: Fut9

19. Galactoside 2-alpha-L-fucosyltransferase 1
   Nlc6Cer [Golgi] + Guanosine-5'-Diphosphate-L-Fucose [Golgi] + 1682.3 prot_O09160 [cytoplasm] -> Vi2Fuc-Nlc6 [Golgi] + Guanosine-5'-Diphosphate [Golgi] + Proton [Golgi]
   Genes: Fut1

20. ABO blood group (transferase A, alpha 1-3-N-acetylgalactosaminyltransferase; transferase B, alpha 1-3-galactosyltransferase)
   Vi2Fuc-Nlc6 [Golgi] + 5.73039 prot_Z4YLB0 [cytoplasm] + Uridine-5'-Diphosphate-N-Acetyl-D-Galactosamine [Golgi] -> (Gal)3 (GalNac)1 (Glc)1 (GlcNac)2 (LFuc)1 (Cer)1 [Golgi] + Proton [Golgi] + Uridine Diphosphate [Golgi]
   Genes: Abo

21. UDP-GlcNAc:betaGal beta-1,3-N-acetylglucosaminyltransferase 3, Golgi apparatus
   (Gal)3 (GalNac)1 (Glc)1 (GlcNac)2 (LFuc)1 (Cer)1 [Golgi] + 148.028 prot_Q3UNJ7 [cytoplasm] + Uridine-5'-Diphosphate-D-Galactose [Golgi] -> (Gal)4 (GalNac)1 (Glc)1 (GlcNac)2 (LFuc)1 (Cer)1 [Golgi] + Proton [Golgi] + Uridine Diphosphate [Golgi]
   Genes: B3gnt3

22. Galactoside 2-alpha-L-fucosyltransferase 1
   (Gal)4 (GalNac)1 (Glc)1 (GlcNac)2 (LFuc)1 (Cer)1 [Golgi] + Guanosine-5'-Diphosphate-L-Fucose [Golgi] + 1682.3 prot_O09160 [cytoplasm] -> (Gal)4 (GalNac)1 (Glc)1 (GlcNac)2 (LFuc)2 (Cer)1 [Golgi] + Guanosine-5'-Diphosphate [Golgi] + Proton [Golgi]
   Genes: Fut1

23. ABO blood group (transferase A, alpha 1-3-N-acetylgalactosaminyltransferase; transferase B, alpha 1-3-galactosyltransferase)
   (Gal)4 (GalNac)1 (Glc)1 (GlcNac)2 (LFuc)2 (Cer)1 [Golgi] + 1.16762 prot_Z4YLB0 [cytoplasm] + Uridine-5'-Diphosphate-N-Acetyl-D-Galactosamine [Golgi] -> Type Iiiab [Golgi] + Proton [Golgi] + Uridine Diphosphate [Golgi]
   Genes: Abo

24. ABO blood group (transferase A, alpha 1-3-N-acetylgalactosaminyltransferase; transferase B, alpha 1-3-galactosyltransferase)
   Vi2Fuc-Nlc6 [Golgi] + 5.73039 prot_Z4YLB0 [cytoplasm] + Uridine-5'-Diphosphate-D-Galactose [Golgi] -> (Gal)4 (Glc)1 (GlcNac)2 (LFuc)1 (Cer)1 [Golgi] + Proton [Golgi] + Uridine Diphosphate [Golgi]
   Genes: Abo

25. Alpha-(1,3)-fucosyltransferase
   Vi2Fuc-Nlc6 [Golgi] + Guanosine-5'-Diphosphate-L-Fucose [Golgi] + 0.331513 prot_O88819 [cytoplasm] -> (Gal)3 (Glc)1 (GlcNac)2 (LFuc)2 (Cer)1 [Golgi] + Guanosine-5'-Diphosphate [Golgi] + Proton [Golgi]
   Genes: Fut9

26. Alpha-(1,3)-fucosyltransferase
   (Gal)3 (Glc)1 (GlcNac)2 (LFuc)2 (Cer)1 [Golgi] + Guanosine-5'-Diphosphate-L-Fucose [Golgi] + 145.976 prot_O88819 [cytoplasm] -> (Gal)3 (Glc)1 (GlcNac)2 (LFuc)3 (Cer)1 [Golgi] + Guanosine-5'-Diphosphate [Golgi] + Proton [Golgi]
   Genes: Fut9

27. Alpha-(1,3)-fucosyltransferase
   Nlc6Cer [Golgi] + Guanosine-5'-Diphosphate-L-Fucose [Golgi] + 0.344229 prot_O88819 [cytoplasm] -> V3Fuc-Nlc6Cer [Golgi] + Guanosine-5'-Diphosphate [Golgi] + Proton [Golgi]
   Genes: Fut9

28. Alpha-(1,3)-fucosyltransferase
   V3Fuc-Nlc6Cer [Golgi] + Guanosine-5'-Diphosphate-L-Fucose [Golgi] + 145.976 prot_O88819 [cytoplasm] -> V3Fuc,Iii3Fuc-Nlc6Cer [Golgi] + Guanosine-5'-Diphosphate [Golgi] + Proton [Golgi]
   Genes: Fut9

29. Alpha-(1,3)-fucosyltransferase
   Nlc6Cer [Golgi] + Guanosine-5'-Diphosphate-L-Fucose [Golgi] + 0.344229 prot_O88819 [cytoplasm] -> Iii3Fuc-Nlc6Cer [Golgi] + Guanosine-5'-Diphosphate [Golgi] + Proton [Golgi]
   Genes: Fut9

30. N-acetyllactosaminide beta-1,6-N-acetylglucosaminyl-transferase
   Nlc6Cer [Golgi] + 3.20423 prot_A2IQH4 [cytoplasm] + Uridine-5'-Diphosphate-N-Acetyl-Alpha-D-Glucosamine [Golgi] -> (Gal)3 (Glc)1 (Glcnac)3 (Cer)1 [Golgi] + Proton [Golgi] + Uridine Diphosphate [Golgi]
   Genes: Gcnt2

31. UDP-GlcNAc:betaGal beta-1,3-N-acetylglucosaminyltransferase 3, Golgi apparatus
   (Gal)3 (Glc)1 (Glcnac)3 (Cer)1 [Golgi] + 148.028 prot_Q3UNJ7 [cytoplasm] + Uridine-5'-Diphosphate-D-Galactose [Golgi] -> I-Antigen [Golgi] + Proton [Golgi] + Uridine Diphosphate [Golgi]
   Genes: B3gnt3

32. Galactoside 2-alpha-L-fucosyltransferase 1
   I-Antigen [Golgi] + 2 Guanosine-5'-Diphosphate-L-Fucose [Golgi] + 1682.3 prot_O09160 [cytoplasm] -> (Gal)4 (Glc)1 (GlcNac)3 (LFuc)2 (Cer)1 [Golgi] + 2 Guanosine-5'-Diphosphate [Golgi] + 2 Proton [Golgi]
   Genes: Fut1

33. ABO blood group (transferase A, alpha 1-3-N-acetylgalactosaminyltransferase; transferase B, alpha 1-3-galactosyltransferase)
   (Gal)4 (Glc)1 (GlcNac)3 (LFuc)2 (Cer)1 [Golgi] + 1.16762 prot_Z4YLB0 [cytoplasm] + 2 Uridine-5'-Diphosphate-D-Galactose [Golgi] -> (Gal)6 (Glc)1 (GlcNac)3 (LFuc)2 (Cer)1 [Golgi] + 2 Proton [Golgi] + 2 Uridine Diphosphate [Golgi]
   Genes: Abo

34. Type 2 lactosamine alpha-2,3-sialyltransferase
   Cytidine-5'-Monophosphate-N-Acetyl-Beta-Neuraminate [Golgi] + Nlc6Cer [Golgi] + 0.0302521 prot_A0A338P6H0 [cytoplasm] -> Vi3Neuac-Nlc6Cer [Golgi] + Cytidine 5'-Monophosphate [Golgi] + Proton [Golgi]
   Genes: St3gal6

35. Galactoside 2-alpha-L-fucosyltransferase 1
   Lactoneotetraosylceramide [Golgi] + Guanosine-5'-Diphosphate-L-Fucose [Golgi] + 1682.3 prot_O09160 [cytoplasm] -> Type Iih Glycolipid [Golgi] + Guanosine-5'-Diphosphate [Golgi] + Proton [Golgi]
   Genes: Fut1

36. ABO blood group (transferase A, alpha 1-3-N-acetylgalactosaminyltransferase; transferase B, alpha 1-3-galactosyltransferase)
   Type Iih Glycolipid [Golgi] + 1.16762 prot_Z4YLB0 [cytoplasm] + Uridine-5'-Diphosphate-D-Galactose [Golgi] -> (Gal)3 (Glc)1 (GlcNac)1 (LFuc)1 (Cer)1 [Golgi] + Proton [Golgi] + Uridine Diphosphate [Golgi]
   Genes: Abo

37. ABO blood group (transferase A, alpha 1-3-N-acetylgalactosaminyltransferase; transferase B, alpha 1-3-galactosyltransferase)
   Type Iih Glycolipid [Golgi] + 1.16762 prot_Z4YLB0 [cytoplasm] + Uridine-5'-Diphosphate-N-Acetyl-D-Galactosamine [Golgi] -> (Gal)2 (GalNac)1 (Glc)1 (GlcNac)1 (LFuc)1 (Cer)1 [Golgi] + Proton [Golgi] + Uridine Diphosphate [Golgi]
   Genes: Abo

38. UDP-GlcNAc:betaGal beta-1,3-N-acetylglucosaminyltransferase 3, Golgi apparatus
   (Gal)2 (GalNac)1 (Glc)1 (GlcNac)1 (LFuc)1 (Cer)1 [Golgi] + 148.028 prot_Q3UNJ7 [cytoplasm] + Uridine-5'-Diphosphate-D-Galactose [Golgi] -> (Gal)3 (GalNac)1 (Glc)1 (GlcNac)1 (LFuc)1 (Cer)1 [Golgi] + Proton [Golgi] + Uridine Diphosphate [Golgi]
   Genes: B3gnt3

39. Galactoside 2-alpha-L-fucosyltransferase 1
   (Gal)3 (GalNac)1 (Glc)1 (GlcNac)1 (LFuc)1 (Cer)1 [Golgi] + Guanosine-5'-Diphosphate-L-Fucose [Golgi] + 1682.3 prot_O09160 [cytoplasm] -> Type Iiih Glycolipid [Golgi] + Guanosine-5'-Diphosphate [Golgi] + Proton [Golgi]
   Genes: Fut1

40. ABO blood group (transferase A, alpha 1-3-N-acetylgalactosaminyltransferase; transferase B, alpha 1-3-galactosyltransferase)
   Type Iiih Glycolipid [Golgi] + 6.5923 prot_Z4YLB0 [cytoplasm] + Uridine-5'-Diphosphate-N-Acetyl-D-Galactosamine [Golgi] -> Type Iiia Glycolipid [Golgi] + Proton [Golgi] + Uridine Diphosphate [Golgi]
   Genes: Abo

41. Alpha-(1,3)-fucosyltransferase
   Type Iih Glycolipid [Golgi] + Guanosine-5'-Diphosphate-L-Fucose [Golgi] + 145.976 prot_O88819 [cytoplasm] -> Ley Glycolipid [Golgi] + Guanosine-5'-Diphosphate [Golgi] + Proton [Golgi]
   Genes: Fut9

42. Alpha-(1,3)-fucosyltransferase
   Lactoneotetraosylceramide [Golgi] + Guanosine-5'-Diphosphate-L-Fucose [Golgi] + 145.976 prot_O88819 [cytoplasm] -> Lacto-N-Fucopentaosyl Iii Ceramide [Golgi] + Guanosine-5'-Diphosphate [Golgi] + Proton [Golgi]
   Genes: Fut9

43. Type 2 lactosamine alpha-2,3-sialyltransferase, EC 2.4.99.10
   Cytidine-5'-Monophosphate-N-Acetyl-Beta-Neuraminate [Golgi] + Lactoneotetraosylceramide [Golgi] + 0.0267627 prot_A0A338P6H0 [cytoplasm] -> Alpha-N-Acetylneuraminyl-2,3-Beta-D-Galactosyl-1,4-N-Acetyl-Beta-D-Glucosaminyl-1,3-Beta-D-Galactosyl-1,4-D-Glucosylceramide [Golgi] + Cytidine 5'-Monophosphate [Golgi] + Proton [Golgi]
   Genes: St3gal6

44. Alpha-(1,3)-fucosyltransferase
   Alpha-N-Acetylneuraminyl-2,3-Beta-D-Galactosyl-1,4-N-Acetyl-Beta-D-Glucosaminyl-1,3-Beta-D-Galactosyl-1,4-D-Glucosylceramide [Golgi] + Guanosine-5'-Diphosphate-L-Fucose [Golgi] + 145.976 prot_O88819 [cytoplasm] -> Iv3-A-Neuac,Iii3-A-Fuc-Nlc4Cer [Golgi] + Guanosine-5'-Diphosphate [Golgi] + Proton [Golgi]
   Genes: Fut9

45. Alpha-2,8-sialyltransferase 8E
   Alpha-N-Acetylneuraminyl-2,3-Beta-D-Galactosyl-1,4-N-Acetyl-Beta-D-Glucosaminyl-1,3-Beta-D-Galactosyl-1,4-D-Glucosylceramide [Golgi] + Cytidine-5'-Monophosphate-N-Acetyl-Beta-Neuraminate [Golgi] + 0.280884 prot_P70126 [cytoplasm] -> 3',8'-LD1 [Golgi] + Cytidine 5'-Monophosphate [Golgi] + Proton [Golgi]
   Genes: St8sia5

Subsystem: Blood group synthesis